Biosynthesis of cofactors - Yersinia frederiksenii (part 1 of 2)
KEGG pathway yfr01240
Organism: Yersinia frederiksenii (Prokaryotes > Bacteria > Enterobacteria > Yersinia)
Projected from a reference pathway through KEGG orthologs, so not all of it need apply to this organism.
Class: Pathway map

Heme biosynthesis, plants and bacteria, glutamate => heme (module M00121, complete in this genome):
Step 1: L-Glutamate => L-Glutamyl-tRNA(Glu). tRNA(Glu) + L-Glutamate + ATP <=> L-Glutamyl-tRNA(Glu) + Diphosphate + AMP (R05578, EC 6.1.1.17). Catalysed by glutamyl-tRNA synthetase: gltX (AW19_380).
Step 2: L-Glutamyl-tRNA(Glu) => (S)-4-Amino-5-oxopentanoate. L-Glutamyl-tRNA(Glu) + NADPH + H+ <=> (S)-4-Amino-5-oxopentanoate + tRNA(Glu) + NADP+ (R04109, EC 1.2.1.70). Catalysed by glutamyl-tRNA reductase: hemA (AW19_1007).
Step 3: (S)-4-Amino-5-oxopentanoate => 5-Aminolevulinate. 5-Aminolevulinate <=> (S)-4-Amino-5-oxopentanoate (R02272, EC 5.4.3.8). Catalysed by glutamate-1-semialdehyde 2,1-aminomutase: hemL (AW19_4070).
Step 4: 5-Aminolevulinate => Porphobilinogen. 2 5-Aminolevulinate <=> Porphobilinogen + 2 H2O (R00036, EC 4.2.1.24). Catalysed by porphobilinogen synthase: AW19_2941.
Step 5: Porphobilinogen => Hydroxymethylbilane. 4 Porphobilinogen + H2O <=> Hydroxymethylbilane + 4 Ammonia (R00084, EC 2.5.1.61). Catalysed by hydroxymethylbilane synthase: hemC (AW19_3016).
Step 6: Hydroxymethylbilane => Uroporphyrinogen III. Hydroxymethylbilane <=> Uroporphyrinogen III + H2O (R03165, EC 4.2.1.75). Catalysed by uroporphyrinogen-III synthase: AW19_3017.
Step 7: Uroporphyrinogen III => Coproporphyrinogen III. Uroporphyrinogen III <=> Coproporphyrinogen III + 4 CO2 (R03197, EC 4.1.1.37). Catalysed by uroporphyrinogen decarboxylase: hemE (AW19_2899).
Step 8: Coproporphyrinogen III => Protoporphyrinogen IX. Coproporphyrinogen III + Oxygen <=> Protoporphyrinogen IX + 2 CO2 + 2 H2O (R03220, EC 1.3.3.3). Catalysed by coproporphyrinogen III oxidase: hemF (AW19_349). Alternatively: Coproporphyrinogen III + 2 S-Adenosyl-L-methionine <=> Protoporphyrinogen IX + 2 CO2 + 2 L-Methionine + 2 5'-Deoxyadenosine (R06895, EC 1.3.98.3). Catalysed by oxygen-independent coproporphyrinogen III oxidase: hemN (AW19_3225).
Step 9: Protoporphyrinogen IX => Protoporphyrin. Protoporphyrinogen IX + 3 Quinone <=> Protoporphyrin + 3 Hydroquinone (R09489, EC 1.3.5.3). Catalysed by menaquinone-dependent protoporphyrinogen oxidase: hemG (AW19_2932).
Step 10: Protoporphyrin => Heme. Protoporphyrin + Fe2+ <=> Heme + 2 H+ (R00310, EC 4.98.1.1). Catalysed by protoporphyrin/coproporphyrin ferrochelatase: hemH (AW19_2054).

Cobalamin biosynthesis, cobyrinate a,c-diamide => cobalamin (module M00122, complete in this genome):
Step 1: Cob(II)yrinate a,c diamide => Adenosyl cobyrinate a,c diamide. 2 ATP + 2 Cob(II)yrinate a,c diamide + [Reduced NADPH---hemoprotein reductase] <=> 2 Triphosphate + 2 Adenosyl cobyrinate a,c diamide + [Oxidized NADPH---hemoprotein reductase] (R12184, EC 2.5.1.17). Catalysed by cob(I)alamin adenosyltransferase: cobO (AW19_1161).
Step 2: Adenosyl cobyrinate a,c diamide => Adenosyl cobyrinate hexaamide. Adenosyl cobyrinate a,c diamide + 4 L-Glutamine + 4 ATP + 4 H2O <=> Adenosyl cobyrinate hexaamide + 4 L-Glutamate + 4 Orthophosphate + 4 ADP (R05225, EC 6.3.5.10). Catalysed by adenosylcobyric acid synthase: cobQ (AW19_741).
Step 3: Adenosyl cobyrinate hexaamide => Adenosyl cobinamide. ATP + Adenosyl cobyrinate hexaamide + (R)-1-Aminopropan-2-ol <=> ADP + Orthophosphate + Adenosyl cobinamide (R07302, EC 6.3.1.10). Catalysed by adenosylcobinamide-phosphate synthase: cobD (AW19_726).
Step 4: Adenosyl cobinamide => Adenosyl cobinamide phosphate. Adenosyl cobinamide + ATP <=> Adenosyl cobinamide phosphate + ADP (R05221, EC 2.7.1.156). Catalysed by adenosylcobinamide kinase / adenosylcobinamide-phosphate guanylyltransferase: cobU (AW19_742). Alternatively: Adenosyl cobinamide + GTP <=> Adenosyl cobinamide phosphate + GDP (R06558, EC 2.7.1.156). Catalysed by adenosylcobinamide kinase / adenosylcobinamide-phosphate guanylyltransferase: cobU.
  Alternative to steps 3-4: Adenosyl cobyrinate hexaamide => Adenosyl cobinamide phosphate. Adenosyl cobyrinate hexaamide + D-1-Aminopropan-2-ol O-phosphate + ATP <=> Adenosyl cobinamide phosphate + ADP + Orthophosphate (R06529, EC 6.3.1.10). Catalysed by adenosylcobinamide-phosphate synthase: cobD.
Step 5: Adenosyl cobinamide phosphate => Adenosine-GDP-cobinamide. Adenosyl cobinamide phosphate + GTP <=> Adenosine-GDP-cobinamide + Diphosphate (R05222, EC 2.7.7.62). Catalysed by adenosylcobinamide kinase / adenosylcobinamide-phosphate guanylyltransferase: cobU.
Step 6: New starting compound: Dimethylbenzimidazole => N1-(5-Phospho-alpha-D-ribosyl)-5,6-dimethylbenzimidazole. Nicotinate D-ribonucleotide + Dimethylbenzimidazole <=> Nicotinate + N1-(5-Phospho-alpha-D-ribosyl)-5,6-dimethylbenzimidazole + H+ (R04148, EC 2.4.2.21). Catalysed by nicotinate-nucleotide--dimethylbenzimidazole phosphoribosyltransferase: cobT (AW19_745).
Step 7: N1-(5-Phospho-alpha-D-ribosyl)-5,6-dimethylbenzimidazole => alpha-Ribazole. N1-(5-Phospho-alpha-D-ribosyl)-5,6-dimethylbenzimidazole + H2O <=> alpha-Ribazole + Orthophosphate (R04594, EC 3.1.3.73). Catalysed by alpha-ribazole phosphatase: cobC (AW19_744).
Step 8: Adenosine-GDP-cobinamide + alpha-Ribazole => Cobamide coenzyme. Cobamide coenzyme + GMP <=> Adenosine-GDP-cobinamide + alpha-Ribazole (R05223, EC 2.7.8.26). Catalysed by adenosylcobinamide-GDP ribazoletransferase: cobS (AW19_743).

Riboflavin biosynthesis, plants and bacteria, GTP => riboflavin/FMN/FAD (module M00125, complete in this genome):
Step 1: GTP => 2,5-Diamino-6-(5-phospho-D-ribosylamino)pyrimidin-4(3H)-one. GTP + 4 H2O <=> Formate + 2,5-Diamino-6-(5-phospho-D-ribosylamino)pyrimidin-4(3H)-one + 2 Orthophosphate (R00425, EC 3.5.4.25). Catalysed by GTP cyclohydrolase II: ribA (AW19_1170).
Step 2: 2,5-Diamino-6-(5-phospho-D-ribosylamino)pyrimidin-4(3H)-one => 5-Amino-6-(5'-phosphoribosylamino)uracil. 2,5-Diamino-6-(5-phospho-D-ribosylamino)pyrimidin-4(3H)-one + H2O <=> 5-Amino-6-(5'-phosphoribosylamino)uracil + Ammonia (R03459, EC 3.5.4.26). Catalysed by diaminohydroxyphosphoribosylaminopyrimidine deaminase / 5-amino-6-(5-phosphoribosylamino)uracil reductase: ribD (AW19_2123).
Step 3: 5-Amino-6-(5'-phosphoribosylamino)uracil => 5-Amino-6-(5'-phospho-D-ribitylamino)uracil. 5-Amino-6-(5'-phospho-D-ribitylamino)uracil + NADP+ <=> 5-Amino-6-(5'-phosphoribosylamino)uracil + NADPH + H+ (R03458, EC 1.1.1.193). Catalysed by diaminohydroxyphosphoribosylaminopyrimidine deaminase / 5-amino-6-(5-phosphoribosylamino)uracil reductase: ribD.
Step 4: 5-Amino-6-(5'-phospho-D-ribitylamino)uracil => 5-Amino-6-(1-D-ribitylamino)uracil. 5-Amino-6-(5'-phospho-D-ribitylamino)uracil + H2O <=> 5-Amino-6-(1-D-ribitylamino)uracil + Orthophosphate (R07280, EC 3.1.3.104). Catalysed by FMN hydrolase / 5-amino-6-(5-phospho-D-ribitylamino)uracil phosphatase: AW19_3009.
Step 5: New starting compound: D-Ribulose 5-phosphate => L-3,4-Dihydroxybutan-2-one 4-phosphate. D-Ribulose 5-phosphate <=> L-3,4-Dihydroxybutan-2-one 4-phosphate + Formate (R07281, EC 4.1.99.12). Catalysed by 3,4-dihydroxy 2-butanone 4-phosphate synthase: ribB (AW19_2671).
Step 6: 5-Amino-6-(1-D-ribitylamino)uracil + L-3,4-Dihydroxybutan-2-one 4-phosphate => 6,7-Dimethyl-8-(D-ribityl)lumazine. 5-Amino-6-(1-D-ribitylamino)uracil + L-3,4-Dihydroxybutan-2-one 4-phosphate <=> 6,7-Dimethyl-8-(D-ribityl)lumazine + 2 H2O + Orthophosphate (R04457, EC 2.5.1.78). Catalysed by 6,7-dimethyl-8-ribityllumazine synthase: ribH (AW19_2122).
Step 7: 6,7-Dimethyl-8-(D-ribityl)lumazine => Riboflavin. 2 6,7-Dimethyl-8-(D-ribityl)lumazine <=> Riboflavin + 5-Amino-6-(1-D-ribitylamino)uracil (R00066, EC 2.5.1.9). Catalysed by riboflavin synthase: ribE (AW19_1366).
Step 8: Riboflavin => FMN. ATP + Riboflavin <=> ADP + FMN (R00549, EC 2.7.1.26). Catalysed by riboflavin kinase / FMN adenylyltransferase: ribF (AW19_3957).
Step 9: FMN => FAD. ATP + FMN <=> Diphosphate + FAD (R00161, EC 2.7.7.2). Catalysed by riboflavin kinase / FMN adenylyltransferase: ribF.

Menaquinone biosynthesis, chorismate (+ polyprenyl-PP) => menaquinol (module M00116, complete in this genome):
Step 1: Chorismate <=> Isochorismate (R01717, EC 5.4.4.2). Catalysed by menaquinone-specific isochorismate synthase: menF (AW19_1836).
Step 2: Isochorismate => 2-Succinyl-5-enolpyruvyl-6-hydroxy-3-cyclohexene-1-carboxylate. Isochorismate + 2-Oxoglutarate <=> 2-Succinyl-5-enolpyruvyl-6-hydroxy-3-cyclohexene-1-carboxylate + CO2 (R08165, EC 2.2.1.9). Catalysed by 2-succinyl-5-enolpyruvyl-6-hydroxy-3-cyclohexene-1-carboxylate synthase: menD (AW19_1835).
Step 3: 2-Succinyl-5-enolpyruvyl-6-hydroxy-3-cyclohexene-1-carboxylate => (1R,6R)-6-Hydroxy-2-succinylcyclohexa-2,4-diene-1-carboxylate. 2-Succinyl-5-enolpyruvyl-6-hydroxy-3-cyclohexene-1-carboxylate <=> (1R,6R)-6-Hydroxy-2-succinylcyclohexa-2,4-diene-1-carboxylate + Pyruvate (R08166, EC 4.2.99.20). Catalysed by 2-succinyl-6-hydroxy-2,4-cyclohexadiene-1-carboxylate synthase: menH (AW19_1834).
Step 4: (1R,6R)-6-Hydroxy-2-succinylcyclohexa-2,4-diene-1-carboxylate => 2-Succinylbenzoate. 2-Succinylbenzoate + H2O <=> (1R,6R)-6-Hydroxy-2-succinylcyclohexa-2,4-diene-1-carboxylate (R04031, EC 4.2.1.113). Catalysed by o-succinylbenzoate synthase: menC (AW19_1832).
Step 5: 2-Succinylbenzoate => 2-Succinylbenzoyl-CoA. ATP + 2-Succinylbenzoate + CoA <=> AMP + Diphosphate + 2-Succinylbenzoyl-CoA (R04030, EC 6.2.1.26). Catalysed by o-succinylbenzoate---CoA ligase: menE (AW19_1831).
Step 6: 2-Succinylbenzoyl-CoA => 1,4-Dihydroxy-2-naphthoyl-CoA. 2-Succinylbenzoyl-CoA <=> 1,4-Dihydroxy-2-naphthoyl-CoA + H2O (R07263, EC 4.1.3.36). Catalysed by naphthoate synthase: menB (AW19_1833).
Step 7: 1,4-Dihydroxy-2-naphthoyl-CoA => 1,4-Dihydroxy-2-naphthoate. 1,4-Dihydroxy-2-naphthoyl-CoA + H2O <=> 1,4-Dihydroxy-2-naphthoate + CoA (R07262, EC 3.1.2.28). Catalysed by 1,4-dihydroxy-2-naphthoyl-CoA hydrolase: ydiI (AW19_1380).
Step 8: 1,4-Dihydroxy-2-naphthoate + all-trans-Polyprenyl diphosphate => Demethylmenaquinol. all-trans-Polyprenyl diphosphate + 1,4-Dihydroxy-2-naphthoate <=> Demethylmenaquinol + Diphosphate + CO2 (R10757, EC 2.5.1.74). Catalysed by 1,4-dihydroxy-2-naphthoate polyprenyltransferase: menA (AW19_3104).
Step 9: Demethylmenaquinol => Menaquinol. Demethylmenaquinol + S-Adenosyl-L-methionine <=> Menaquinol + S-Adenosyl-L-homocysteine (R09736, EC 2.1.1.163). Catalysed by demethylmenaquinone methyltransferase / 2-methoxy-6-polyprenyl-1,4-benzoquinol methylase: ubiE (AW19_2948).

Ubiquinone biosynthesis, prokaryotes, chorismate (+ polyprenyl-PP) => ubiquinol (module M00117, complete in this genome):
Step 1: Chorismate <=> 4-Hydroxybenzoate. 4-Hydroxybenzoate + Pyruvate <=> Chorismate (R01302, EC 4.1.3.40). Catalysed by chorismate lyase: ubiC (AW19_2864).
Step 2: 4-Hydroxybenzoate + all-trans-Polyprenyl diphosphate => 4-Hydroxy-3-polyprenylbenzoate. all-trans-Polyprenyl diphosphate + 4-Hydroxybenzoate <=> 4-Hydroxy-3-polyprenylbenzoate + Diphosphate (R05000, EC 2.5.1.39). Catalysed by 4-hydroxybenzoate polyprenyltransferase: ubiA (AW19_2863).
Step 3: 4-Hydroxy-3-polyprenylbenzoate => 2-Polyprenylphenol. 2-Polyprenylphenol + CO2 <=> 4-Hydroxy-3-polyprenylbenzoate (R04985, EC 4.1.1.98). Catalysed by 4-hydroxy-3-polyprenylbenzoate decarboxylase: ubiD (AW19_2939); flavin prenyltransferase: AW19_1885.
Step 4: 2-Polyprenylphenol => 2-Polyprenyl-6-hydroxyphenol. 2-Polyprenylphenol + NADPH + H+ + Oxygen <=> 2-Polyprenyl-6-hydroxyphenol + NADP+ + H2O (R08768, EC 1.14.13.240). Catalysed by 2-polyprenylphenol 6-hydroxylase: AW19_2381.
Step 5: 2-Polyprenyl-6-hydroxyphenol => 2-Polyprenyl-6-methoxyphenol. 2-Polyprenyl-6-hydroxyphenol + S-Adenosyl-L-methionine <=> 2-Polyprenyl-6-methoxyphenol + S-Adenosyl-L-homocysteine (R08769, EC 2.1.1.222). Catalysed by 2-polyprenyl-6-hydroxyphenyl methylase / 3-demethylubiquinone-9 3-methyltransferase: ubiG (AW19_1822).
Step 6: 2-Polyprenyl-6-methoxyphenol => 2-Methoxy-6-all-trans-polyprenyl-1,4-benzoquinol. 2-Polyprenyl-6-methoxyphenol + Oxygen <=> 2-Methoxy-6-all-trans-polyprenyl-1,4-benzoquinol + H2O (R12658, EC 1.14.13.-). Catalysed by 2-octaprenyl-6-methoxyphenol hydroxylase: ubiH (AW19_2382).
Step 7: 2-Methoxy-6-all-trans-polyprenyl-1,4-benzoquinol => 5-Methoxy-2-methyl-3-(all-trans-polyprenyl)benzene-1,4-diol. S-Adenosyl-L-methionine + 2-Methoxy-6-all-trans-polyprenyl-1,4-benzoquinol <=> S-Adenosyl-L-homocysteine + 5-Methoxy-2-methyl-3-(all-trans-polyprenyl)benzene-1,4-diol (R09737, EC 2.1.1.201). Catalysed by demethylmenaquinone methyltransferase / 2-methoxy-6-polyprenyl-1,4-benzoquinol methylase: ubiE.
Step 8: 5-Methoxy-2-methyl-3-(all-trans-polyprenyl)benzene-1,4-diol => 3-Demethylubiquinol. 5-Methoxy-2-methyl-3-(all-trans-polyprenyl)benzene-1,4-diol + Reduced acceptor + Oxygen <=> 3-Demethylubiquinol + Acceptor + H2O (R12067, EC 1.14.99.60). Catalysed by 3-demethoxyubiquinol 3-hydroxylase: ubiF (AW19_468).
Step 9: 3-Demethylubiquinol => Ubiquinol. S-Adenosyl-L-methionine + 3-Demethylubiquinol <=> S-Adenosyl-L-homocysteine + Ubiquinol (R12657, EC 2.1.1.64). Catalysed by 2-polyprenyl-6-hydroxyphenyl methylase / 3-demethylubiquinone-9 3-methyltransferase: ubiG.

Tetrahydrofolate biosynthesis, GTP => THF (module M00126, complete in this genome):
Step 1: GTP => Formamidopyrimidine nucleoside triphosphate. GTP + H2O <=> Formamidopyrimidine nucleoside triphosphate (R00428, EC 3.5.4.16). Catalysed by GTP cyclohydrolase IA: folE (AW19_634).
Step 2: Formamidopyrimidine nucleoside triphosphate => 2,5-Diaminopyrimidine nucleoside triphosphate. Formamidopyrimidine nucleoside triphosphate + H2O <=> 2,5-Diaminopyrimidine nucleoside triphosphate + Formate (R05046, EC 3.5.4.16). Catalysed by GTP cyclohydrolase IA: folE.
Step 3: 2,5-Diaminopyrimidine nucleoside triphosphate <=> 2,5-Diamino-6-(5'-triphosphoryl-3',4'-trihydroxy-2'-oxopentyl)-amino-4-oxopyrimidine (R05048, EC 3.5.4.16). Catalysed by GTP cyclohydrolase IA: folE.
Step 4: 2,5-Diamino-6-(5'-triphosphoryl-3',4'-trihydroxy-2'-oxopentyl)-amino-4-oxopyrimidine => 7,8-Dihydroneopterin 3'-triphosphate. 7,8-Dihydroneopterin 3'-triphosphate + H2O <=> 2,5-Diamino-6-(5'-triphosphoryl-3',4'-trihydroxy-2'-oxopentyl)-amino-4-oxopyrimidine (R04639, EC 3.5.4.16). Catalysed by GTP cyclohydrolase IA: folE.
Step 5: 7,8-Dihydroneopterin 3'-triphosphate => Dihydroneopterin phosphate. 7,8-Dihydroneopterin 3'-triphosphate + H2O <=> Dihydroneopterin phosphate + Diphosphate (R04638, EC 3.6.1.67). Catalysed by dihydroneopterin triphosphate diphosphatase: nudB (AW19_1037).
Step 6: Dihydroneopterin phosphate => 7,8-Dihydroneopterin. Reaction R04621. No gene is listed for this step.
  Alternative to steps 5-6: 7,8-Dihydroneopterin 3'-triphosphate => 7,8-Dihydroneopterin. 7,8-Dihydroneopterin 3'-triphosphate + 3 H2O <=> 7,8-Dihydroneopterin + 3 Orthophosphate (R04620, EC 3.1.3.1). Catalysed by alkaline phosphatase: phoA (AW19_1274).
Step 7: 7,8-Dihydroneopterin => 6-(Hydroxymethyl)-7,8-dihydropterin. 7,8-Dihydroneopterin <=> Glycolaldehyde + 6-(Hydroxymethyl)-7,8-dihydropterin (R03504, EC 4.1.2.25). Catalysed by 7,8-dihydroneopterin aldolase/epimerase/oxygenase: folB (AW19_2680).
Step 8: 6-(Hydroxymethyl)-7,8-dihydropterin => 6-Hydroxymethyl-7,8-dihydropterin diphosphate. ATP + 6-(Hydroxymethyl)-7,8-dihydropterin <=> AMP + 6-Hydroxymethyl-7,8-dihydropterin diphosphate (R03503, EC 2.7.6.3). Catalysed by 2-amino-4-hydroxy-6-hydroxymethyldihydropteridine diphosphokinase: folK (AW19_4059).
Step 9: From the product of step 7: 6-(Hydroxymethyl)-7,8-dihydropterin => Dihydropteroate. 6-(Hydroxymethyl)-7,8-dihydropterin + 4-Aminobenzoate <=> Dihydropteroate + H2O (R03066, EC 2.5.1.15). Catalysed by dihydropteroate synthase: folP (AW19_3805).
Step 10: From the product of step 8: 6-Hydroxymethyl-7,8-dihydropterin diphosphate => Dihydropteroate. 6-Hydroxymethyl-7,8-dihydropterin diphosphate + 4-Aminobenzoate <=> Diphosphate + Dihydropteroate (R03067, EC 2.5.1.15). Catalysed by dihydropteroate synthase: folP.
Step 11: Dihydropteroate => Dihydrofolate. ATP + Dihydropteroate + L-Glutamate <=> ADP + Orthophosphate + Dihydrofolate (R02237, EC 6.3.2.12, 6.3.2.17). Catalysed by dihydrofolate synthase / folylpolyglutamate synthase: folC (AW19_1890).
Step 12: Dihydrofolate <=> Tetrahydrofolate. Tetrahydrofolate + NAD+ <=> Dihydrofolate + NADH + H+ (R00936, EC 1.5.1.3). Catalysed by dihydrofolate reductase: folA (AW19_3968). Alternatively: Tetrahydrofolate + NADP+ <=> Dihydrofolate + NADPH + H+ (R00939, EC 1.5.1.3). Catalysed by dihydrofolate reductase: folA.

Thiamine biosynthesis, prokaryotes, AIR (+ DXP/tyrosine) => TMP/TPP (module M00127, complete in this genome):
Step 1: Sulfur-carrier protein => Adenylyl-[sulfur-carrier protein]. Sulfur-carrier protein + ATP <=> Adenylyl-[sulfur-carrier protein] + Diphosphate (R07459, EC 2.7.7.73). Catalysed by sulfur carrier protein ThiS adenylyltransferase: thiF (AW19_2904).
Step 2: Adenylyl-[sulfur-carrier protein] => Thiocarboxy-[sulfur-carrier protein]. [Enzyme]-S-sulfanylcysteine + Adenylyl-[sulfur-carrier protein] + Reduced acceptor <=> AMP + Thiocarboxy-[sulfur-carrier protein] + [Enzyme]-cysteine + Acceptor (R07461, EC 2.8.1.4). Catalysed by tRNA uracil 4-sulfurtransferase: thiI (AW19_2115).
Step 3: New starting compound: L-Tyrosine => Iminoglycine. L-Tyrosine + S-Adenosyl-L-methionine + Reduced acceptor <=> Iminoglycine + 4-Cresol + 5'-Deoxyadenosine + L-Methionine + Acceptor (R10246, EC 4.1.99.19). Catalysed by 2-iminoacetate synthase: thiH (AW19_2907).
Step 4: 1-Deoxy-D-xylulose 5-phosphate + Iminoglycine + Thiocarboxy-[sulfur-carrier protein] => 2-[(2R,5Z)-2-Carboxy-4-methylthiazol-5(2H)-ylidene]ethyl phosphate. 1-Deoxy-D-xylulose 5-phosphate + Iminoglycine + Thiocarboxy-[sulfur-carrier protein] <=> 2-[(2R,5Z)-2-Carboxy-4-methylthiazol-5(2H)-ylidene]ethyl phosphate + Sulfur-carrier protein + 2 H2O (R10247, EC 2.8.1.10). Catalysed by thiazole synthase: thiG (AW19_2906).
Step 5: 2-[(2R,5Z)-2-Carboxy-4-methylthiazol-5(2H)-ylidene]ethyl phosphate => 2-(2-Carboxy-4-methylthiazol-5-yl)ethyl phosphate. Reaction R09977. No gene is listed for this step.
Step 6: New starting compound: Aminoimidazole ribotide => 4-Amino-2-methyl-5-(phosphooxymethyl)pyrimidine. Aminoimidazole ribotide + S-Adenosyl-L-methionine <=> 4-Amino-2-methyl-5-(phosphooxymethyl)pyrimidine + 5'-Deoxyadenosine + L-Methionine + Formate + CO (R03472, EC 4.1.99.17). Catalysed by phosphomethylpyrimidine synthase: thiC (AW19_2902).
Step 7: 4-Amino-2-methyl-5-(phosphooxymethyl)pyrimidine => 4-Amino-5-hydroxymethyl-2-methylpyrimidine diphosphate. ATP + 4-Amino-2-methyl-5-(phosphooxymethyl)pyrimidine <=> ADP + 4-Amino-5-hydroxymethyl-2-methylpyrimidine diphosphate (R04509, EC 2.7.4.7). Catalysed by hydroxymethylpyrimidine/phosphomethylpyrimidine kinase: thiD (AW19_279).
Step 8: 4-Amino-5-hydroxymethyl-2-methylpyrimidine diphosphate + 2-(2-Carboxy-4-methylthiazol-5-yl)ethyl phosphate => Thiamin monophosphate. 4-Amino-5-hydroxymethyl-2-methylpyrimidine diphosphate + 2-(2-Carboxy-4-methylthiazol-5-yl)ethyl phosphate <=> Thiamin monophosphate + Diphosphate + CO2 (R10712, EC 2.5.1.3). Catalysed by thiamine-phosphate pyrophosphorylase: thiE (AW19_2903).
Step 9: Thiamin monophosphate => Thiamin diphosphate. ATP + Thiamin monophosphate <=> ADP + Thiamin diphosphate (R00617, EC 2.7.4.16). Catalysed by thiamine-monophosphate kinase: thiL (AW19_2120).

Siroheme biosynthesis, glutamyl-tRNA => siroheme (module M00846, complete in this genome):
Step 1: L-Glutamyl-tRNA(Glu) => (S)-4-Amino-5-oxopentanoate. Reaction R04109 (hemA), as in step 2 of module M00121.
Step 2: (S)-4-Amino-5-oxopentanoate => 5-Aminolevulinate. Reaction R02272 (hemL), as in step 3 of module M00121.
Step 3: 5-Aminolevulinate => Porphobilinogen. Reaction R00036 (AW19_2941), as in step 4 of module M00121.
Step 4: Porphobilinogen => Hydroxymethylbilane. Reaction R00084 (hemC), as in step 5 of module M00121.
Step 5: Hydroxymethylbilane => Uroporphyrinogen III. Reaction R03165 (AW19_3017), as in step 6 of module M00121.
Step 6: Uroporphyrinogen III => Precorrin 2. 2 S-Adenosyl-L-methionine + Uroporphyrinogen III <=> 2 S-Adenosyl-L-homocysteine + Precorrin 2 (R03194, EC 2.1.1.107). Catalysed by uroporphyrin-III C-methyltransferase / precorrin-2 dehydrogenase / sirohydrochlorin ferrochelatase: cysG (AW19_3491), cobA (AW19_4095); uroporphyrin-III C-methyltransferase: cobA (AW19_701); uroporphyrin-III C-methyltransferase: AW19_3018.
Step 7: Precorrin 2 => Sirohydrochlorin. Precorrin 2 + NAD+ <=> Sirohydrochlorin + NADH + H+ (R03947, EC 1.3.1.76). Catalysed by uroporphyrin-III C-methyltransferase / precorrin-2 dehydrogenase / sirohydrochlorin ferrochelatase: cysG, cobA.
Step 8: Sirohydrochlorin => Siroheme. Siroheme + 2 H+ <=> Fe2+ + Sirohydrochlorin (R02864, EC 4.99.1.4). Catalysed by uroporphyrin-III C-methyltransferase / precorrin-2 dehydrogenase / sirohydrochlorin ferrochelatase: cysG, cobA.

Ubiquinone biosynthesis, O2-independent, prokaryotes, chorismate (+ polyprenyl-PP) => ubiquinol (module M00989, complete in this genome):
Step 1: Chorismate <=> 4-Hydroxybenzoate. Reaction R01302 (ubiC), as in step 1 of module M00117.
Step 2: 4-Hydroxybenzoate + all-trans-Polyprenyl diphosphate => 4-Hydroxy-3-polyprenylbenzoate. Reaction R05000 (ubiA), as in step 2 of module M00117.
Step 3: 4-Hydroxy-3-polyprenylbenzoate => 2-Polyprenylphenol. Reaction R04985 (ubiD, AW19_1885), as in step 3 of module M00117.
Step 4: 2-Polyprenylphenol => 2-Polyprenyl-6-hydroxyphenol. 2-Polyprenylphenol + Prephenate + Acceptor <=> 2-Polyprenyl-6-hydroxyphenol + Phenylpyruvate + CO2 + Reduced acceptor (R13439, EC 1.97.1.15). Catalysed by 2-(all-trans-polyprenyl)phenol 6-hydroxylase (prephenate) UbiU: AW19_3821; 2-(all-trans-polyprenyl)phenol 6-hydroxylase (prephenate) UbiV: AW19_3820.
Step 5: 2-Polyprenyl-6-hydroxyphenol => 2-Polyprenyl-6-methoxyphenol. Reaction R08769 (ubiG), as in step 5 of module M00117.
Step 6: 2-Polyprenyl-6-methoxyphenol => 2-Methoxy-6-all-trans-polyprenyl-1,4-benzoquinol. 2-Polyprenyl-6-methoxyphenol + Prephenate + Acceptor <=> 2-Methoxy-6-all-trans-polyprenyl-1,4-benzoquinol + Phenylpyruvate + CO2 + Reduced acceptor (R13440, EC 1.97.1.15). Catalysed by 2-(all-trans-polyprenyl)phenol 6-hydroxylase (prephenate) UbiU: AW19_3821; 2-(all-trans-polyprenyl)phenol 6-hydroxylase (prephenate) UbiV: AW19_3820.
Step 7: 2-Methoxy-6-all-trans-polyprenyl-1,4-benzoquinol => 5-Methoxy-2-methyl-3-(all-trans-polyprenyl)benzene-1,4-diol. Reaction R09737 (ubiE), as in step 7 of module M00117.
Step 8: 5-Methoxy-2-methyl-3-(all-trans-polyprenyl)benzene-1,4-diol => 3-Demethylubiquinol. 5-Methoxy-2-methyl-3-(all-trans-polyprenyl)benzene-1,4-diol + Prephenate + Acceptor <=> 3-Demethylubiquinol + Phenylpyruvate + CO2 + Reduced acceptor (R13441, EC 1.97.1.15). Catalysed by 2-(all-trans-polyprenyl)phenol 6-hydroxylase (prephenate) UbiU: AW19_3821; 2-(all-trans-polyprenyl)phenol 6-hydroxylase (prephenate) UbiV: AW19_3820.
Step 9: 3-Demethylubiquinol => Ubiquinol. Reaction R12657 (ubiG), as in step 9 of module M00117.

Pyridoxal phosphate biosynthesis, erythrose-4P => pyridoxal-P (module M00124, complete in this genome):
Step 1: D-Erythrose 4-phosphate <=> 4-Phospho-D-erythronate. D-Erythrose 4-phosphate + NAD+ + H2O <=> 4-Phospho-D-erythronate + NADH + H+ (R01825, EC 1.2.1.72). Catalysed by D-erythrose 4-phosphate dehydrogenase: epd (AW19_2396).
Step 2: 4-Phospho-D-erythronate <=> 2-Oxo-3-hydroxy-4-phosphobutanoate. 4-Phospho-D-erythronate + NAD+ <=> 2-Oxo-3-hydroxy-4-phosphobutanoate + NADH + H+ (R04210, EC 1.1.1.290). Catalysed by erythronate-4-phosphate dehydrogenase: pdxB (AW19_1897).
Step 3: 2-Oxo-3-hydroxy-4-phosphobutanoate <=> O-Phospho-4-hydroxy-L-threonine. O-Phospho-4-hydroxy-L-threonine + 2-Oxoglutarate <=> 2-Oxo-3-hydroxy-4-phosphobutanoate + L-Glutamate (R05085, EC 2.6.1.52). Catalysed by phosphoserine aminotransferase: serC (AW19_1694).
Step 4: O-Phospho-4-hydroxy-L-threonine => 2-Amino-3-oxo-4-phosphonooxybutyrate. O-Phospho-4-hydroxy-L-threonine + NAD+ <=> 2-Amino-3-oxo-4-phosphonooxybutyrate + NADH + H+ (R05681, EC 1.1.1.262). Catalysed by 4-hydroxythreonine-4-phosphate dehydrogenase: pdxA (AW19_3974).
Step 5: 2-Amino-3-oxo-4-phosphonooxybutyrate => 3-Amino-2-oxopropyl phosphate. 2-Amino-3-oxo-4-phosphonooxybutyrate <=> 3-Amino-2-oxopropyl phosphate + CO2 (R07406, EC 1.1.1.262). Catalysed by 4-hydroxythreonine-4-phosphate dehydrogenase: pdxA.
Step 6: 3-Amino-2-oxopropyl phosphate => Pyridoxine phosphate. 3-Amino-2-oxopropyl phosphate + 1-Deoxy-D-xylulose 5-phosphate <=> Pyridoxine phosphate + Orthophosphate + 2 H2O (R05838, EC 2.6.99.2). Catalysed by pyridoxine 5-phosphate synthase: pdxJ (AW19_167).
Step 7: Pyridoxine phosphate => Pyridoxal phosphate. Pyridoxine phosphate + Oxygen <=> Hydrogen peroxide + Pyridoxal phosphate (R00278, EC 1.4.3.5). Catalysed by pyridoxamine 5'-phosphate oxidase: pdxH (AW19_1341).

De novo pyrimidine biosynthesis, glutamine (+ PRPP) => UMP (module M00051, complete in this genome):
Step 1: L-Glutamine => Carbamoyl phosphate. 2 ATP + L-Glutamine + HCO3- + H2O <=> 2 ADP + Orthophosphate + L-Glutamate + Carbamoyl phosphate (R00575, EC 6.3.5.5). Catalysed by carbamoyl-phosphate synthase large subunit: carB (AW19_3964); carbamoyl-phosphate synthase small subunit: carA (AW19_3963).
Step 2: Carbamoyl phosphate => N-Carbamoyl-L-aspartate. Carbamoyl phosphate + L-Aspartate <=> Orthophosphate + N-Carbamoyl-L-aspartate (R01397, EC 2.1.3.2). Catalysed by aspartate carbamoyltransferase catalytic subunit: pyrB (AW19_2783); aspartate carbamoyltransferase regulatory subunit: pyrI (AW19_2784).
Step 3: N-Carbamoyl-L-aspartate => (S)-Dihydroorotate. (S)-Dihydroorotate + H2O <=> N-Carbamoyl-L-aspartate (R01993, EC 3.5.2.3). Catalysed by dihydroorotase: pyrC (AW19_1596), AW19_2794.
Step 4: (S)-Dihydroorotate => Orotate. (S)-Dihydroorotate + Quinone <=> Orotate + Hydroquinone (R01868, EC 1.3.5.2). Catalysed by dihydroorotate dehydrogenase: pyrD (AW19_1666).
Step 5: Orotate + 5-Phospho-alpha-D-ribose 1-diphosphate => Orotidine 5'-phosphate. Orotidine 5'-phosphate + Diphosphate <=> Orotate + 5-Phospho-alpha-D-ribose 1-diphosphate (R01870, EC 2.4.2.10). Catalysed by orotate phosphoribosyltransferase: pyrE (AW19_3147).
Step 6: Orotidine 5'-phosphate => UMP. Orotidine 5'-phosphate <=> UMP + CO2 (R00965, EC 4.1.1.23). Catalysed by orotidine-5'-phosphate decarboxylase: pyrF (AW19_1176).
